One subsystem of iAF692-acetate (desmondlun/MOST), a genome-scale metabolic model of an organism or community that the file does not name: 56 reactions.
The model file names no subsystems; reactions are grouped by the subsystem or pathway that their identifiers have in BiGG, VMH, KEGG or MetaCyc, so a group may be only a fragment of its pathway.

1. cobalt transport in/out via permease no H+
   Co2+ [cytosol] ⇌ Co2+ [extracellular]

2. L-glutamate transport via proton symport reversible
   L-Glutamate [extracellular] + H+ [extracellular] ⇌ L-Glutamate [cytosol] + H+ [cytosol]

3. phosphate transport via ABC system, EC 3.6.3.27
   ATP [cytosol] + H2O [cytosol] + Phosphate [extracellular] → ADP [cytosol] + H+ [cytosol] + 2 Phosphate [cytosol]

4. manganese transport via ABC system, EC 3.6.3.35
   ATP [cytosol] + H2O [cytosol] + Mn2+ [extracellular] → ADP [cytosol] + H+ [cytosol] + Mn2+ [cytosol] + Phosphate [cytosol]

5. riboflavin transport in via proton symport
   H+ [extracellular] + Riboflavin [extracellular] → H+ [cytosol] + Riboflavin [cytosol]

6. Cob 1 alamin-HBI transport via ABC system
   ATP [cytosol] + H2O [cytosol] + Cob I alamin-HBI [extracellular] → ADP [cytosol] + Cob I alamin-HBI [cytosol] + H+ [cytosol] + Phosphate [cytosol]

7. ydroxyphenylacetate transport in via proton symporter
   4-Hydroxyphenylacetate [extracellular] + H+ [extracellular] ⇌ 4-Hydroxyphenylacetate [cytosol] + H+ [cytosol]

8. chlorideion transport out via diffusion
   Chloride [extracellular] ⇌ Chloride [cytosol]

9. inorganic diphosphatase one proton translocation, EC 3.6.1.1
   H2O [cytosol] + Diphosphate [cytosol] → 2 Phosphate [cytosol] + H+ [extracellular]

10. thiamine transport via ABC system
   ATP [cytosol] + H2O [cytosol] + Thiamin [extracellular] → ADP [cytosol] + H+ [cytosol] + Phosphate [cytosol] + Thiamin [cytosol]

11. zinc transport via ABC system, EC 3.6.3.5
   ATP [cytosol] + H2O [cytosol] + Zinc [extracellular] → ADP [cytosol] + H+ [cytosol] + Phosphate [cytosol] + Zinc [cytosol]

12. L-lysine transport out via proton antiport reversible
   L-Lysine [cytosol] + H+ [extracellular] ⇌ H+ [cytosol] + L-Lysine [extracellular]

13. L-leucine reversible transport via proton symport
   H+ [extracellular] + L-Leucine [extracellular] ⇌ H+ [cytosol] + L-Leucine [cytosol]

14. H+-exporting ATPase, EC 3.6.3.6
   ATP [cytosol] + H+ [cytosol] + H2O [cytosol] → ADP [cytosol] + Phosphate [cytosol] + 2 H+ [extracellular]

15. molybdate transport via ABC system, EC 3.6.3.29
   ATP [cytosol] + H2O [cytosol] + Molybdate [extracellular] → ADP [cytosol] + H+ [cytosol] + Molybdate [cytosol] + Phosphate [cytosol]

16. iron III dicitrate transport via ABC system
   ATP [cytosol] + H2O [cytosol] + 2 Citrate [extracellular] + Fe3+ [extracellular] → ADP [cytosol] + 2 Citrate [cytosol] + Fe3+ [cytosol] + H+ [cytosol] + Phosphate [cytosol]

17. Dimethyl sulfide Transport
   Dimethyl sulfide [extracellular] ⇌ Dimethyl sulfide [cytosol]

18. sulfate transport exchange via proton symport
   H+ [extracellular] + Sulfite [extracellular] ⇌ H+ [cytosol] + Sulfite [cytosol]

19. D-gluconate transport via proton symport reversible
   D-Gluconate [extracellular] + H+ [extracellular] ⇌ D-Gluconate [cytosol] + H+ [cytosol]

20. thiosulfate transport via ABC system, EC 3.6.3.25
   ATP [cytosol] + H2O [cytosol] + Thiosulfate [extracellular] → ADP [cytosol] + H+ [cytosol] + Phosphate [cytosol] + Thiosulfate [cytosol]

21. indole-3-acetate transport via proton symport
   H+ [cytosol] + Indole-3-acetate [cytosol] ⇌ H+ [extracellular] + Indole-3-acetate [extracellular]

22. ethanolamine transport in/out via proton symport
   Ethanolamine [extracellular] + H+ [extracellular] ⇌ Ethanolamine [cytosol] + H+ [cytosol]

23. sulfate transport in via proton symport
   H+ [extracellular] + Sulfate [extracellular] → H+ [cytosol] + Sulfate [cytosol]

24. phenylacetate transport in via proton symporter
   H+ [extracellular] + Phenylacetic acid [extracellular] ⇌ H+ [cytosol] + Phenylacetic acid [cytosol]

25. iron II transport via ABC system
   ATP [cytosol] + H2O [cytosol] + Fe2+ [extracellular] → ADP [cytosol] + Fe2+ [cytosol] + H+ [cytosol] + Phosphate [cytosol]

26. unknown riboflavin degradation product diffusion
   unknown riboflavin degradation product [extracellular] ⇌ unknown riboflavin degradation product [cytosol]

27. Cobinamide transport via ABC system, EC 3.6.3.33
   ATP [cytosol] + H2O [cytosol] + Cobinamide [extracellular] → ADP [cytosol] + Cobinamide [cytosol] + H+ [cytosol] + Phosphate [cytosol]

28. Monomethylamine symport
   H+ [extracellular] + monomethylamine [extracellular] ⇌ H+ [cytosol] + monomethylamine [cytosol]

29. R -acetoin transport via proton symport
   R -Acetoin [extracellular] + H+ [extracellular] ⇌ R -Acetoin [cytosol] + H+ [cytosol]

30. 4-Aminobenzoate mitochondrial transport via symport
   4-Aminobenzoate [extracellular] + H+ [extracellular] ⇌ 4-Aminobenzoate [cytosol] + H+ [cytosol]

31. Na+/K+ exchanging ATPase 1, EC 3.6.3.9
   ATP [cytosol] + H2O [cytosol] + Sodium [cytosol] + potassium [extracellular] → ADP [cytosol] + H+ [cytosol] + potassium [cytosol] + Phosphate [cytosol] + Sodium [extracellular]

32. Trimethylamine symport
   H+ [extracellular] + trimethylamine [extracellular] ⇌ H+ [cytosol] + trimethylamine [cytosol]

33. iron III transport via ABC system, EC 3.6.3.30
   ATP [cytosol] + H2O [cytosol] + Fe3+ [extracellular] → ADP [cytosol] + Fe3+ [cytosol] + H+ [cytosol] + Phosphate [cytosol]

34. acetolactate reversible transport via proton symport
   S -2-Acetolactate [extracellular] + H+ [extracellular] ⇌ S -2-Acetolactate [cytosol] + H+ [cytosol]

35. Methane Transport
   methane [extracellular] ⇌ methane [cytosol]

36. sulfate transport via ABC system, EC 3.6.3.25
   ATP [cytosol] + H2O [cytosol] + Sulfate [extracellular] → ADP [cytosol] + H+ [cytosol] + Phosphate [cytosol] + Sulfate [cytosol]

37. folate transport via proton simport
   Folate [extracellular] + H+ [extracellular] ⇌ Folate [cytosol] + H+ [cytosol]

38. Nitrogen exchange diffusion
   nitrogen [extracellular] ⇌ nitrogen [cytosol]

39. Dimethylamine symport
   dimethylamine [extracellular] + H+ [extracellular] ⇌ dimethylamine [cytosol] + H+ [cytosol]

40. Glycine betaine transport via ABC system
   ATP [cytosol] + H2O [cytosol] + Glycine betaine [extracellular] → ADP [cytosol] + Glycine betaine [cytosol] + H+ [cytosol] + Phosphate [cytosol]

41. unknown cobalamin degradation product diffusion
   unknown degradation product of cbl1 for adocbl-HBI synthesis [extracellular] ⇌ unknown degradation product of cbl1 for adocbl-HBI synthesis [cytosol]

42. L-proline transport via ABC system
   ATP [cytosol] + H2O [cytosol] + L-Proline [extracellular] → ADP [cytosol] + H+ [cytosol] + Phosphate [cytosol] + L-Proline [cytosol]

43. sulfur diffusion
   Sulfur [extracellular] ⇌ Sulfur [cytosol]

44. Ech Hydrogenase
   2 ferredoxin reduced 2 4Fe-4S [cytosol] + 3 H+ [cytosol] ⇌ 2 ferredoxin oxidized 2 4Fe-4S [cytosol] + H2 [cytosol] + H+ [extracellular]

45. hydrogen transport
   H2 [cytosol] ⇌ H2 [extracellular]

46. Methanethiol Transport
   Methanethiol [extracellular] ⇌ Methanethiol [cytosol]

47. L-isoleucine reversible transport via proton symport
   H+ [extracellular] + L-Isoleucine [extracellular] ⇌ H+ [cytosol] + L-Isoleucine [cytosol]

48. L-valine reversible transport via proton symport
   H+ [extracellular] + L-Valine [extracellular] ⇌ H+ [cytosol] + L-Valine [cytosol]

49. Copper export via ATPase, EC 3.6.3, 3.6.3.4
   ATP [cytosol] + Cu2+ [cytosol] + H2O [cytosol] → ADP [cytosol] + H+ [cytosol] + Phosphate [cytosol] + Cu2+ [extracellular]

50. Copper transport via ABC system, EC 3.6.3.4
   ATP [cytosol] + H2O [cytosol] + Cu2+ [extracellular] → ADP [cytosol] + Cu2+ [cytosol] + H+ [cytosol] + Phosphate [cytosol]

51. magnesium transport via ABC system, EC 3.6.3.2
   ATP [cytosol] + H2O [cytosol] + magnesium [extracellular] → ADP [cytosol] + H+ [cytosol] + magnesium [cytosol] + Phosphate [cytosol]

52. magnesium transport in/out via permease no H+
   magnesium [cytosol] ⇌ magnesium [extracellular]

53. nickel transport via ABC system, EC 3.6.3.24
   ATP [cytosol] + H2O [cytosol] + nickel [extracellular] → ADP [cytosol] + H+ [cytosol] + nickel [cytosol] + Phosphate [cytosol]

54. nickel transport in/out via permease no H+
   nickel [cytosol] ⇌ nickel [extracellular]

55. cadmium transport out via ABC system, EC 3.6.3.3, 3.6.3.46
   ATP [cytosol] + Cadmium [cytosol] + H2O [cytosol] → ADP [cytosol] + H+ [cytosol] + Phosphate [cytosol] + Cadmium [extracellular]

56. cadmium transport in via ABC system, EC 3.6.3.46
   ATP [cytosol] + H2O [cytosol] + Cadmium [extracellular] → ADP [cytosol] + Cadmium [cytosol] + H+ [cytosol] + Phosphate [cytosol]

Subsystem: Transport